De Novo Triacylglycerol Biosynthesis TG(20:2(11Z,14Z)/16:0/20:4(5Z,8Z,11Z,14Z)) (SMP0034548, PW035450)

Organism: Homo sapiens
Category: Metabolic

Summary
A triglyceride (TG, triacylglycerol, TAG, or triacylglyceride) is an ester derived from glycerol and three fatty acids. Triglycerides are the main constituents of body fat in humans and other animals, as well as vegetable fat. They are also present in the blood to enable the bidirectional transference of adipose fat and blood glucose from the liver, and are a major component of human skin oils. (Wikipedia) De novo biosynthesis of triglycerides is also known as the phosphatidic acid pathway, and it is mainly associated with the liver and adipose tissue. All membrane-localized enzymes are coloured dark green in the image. First, dihydroxyacetone phosphate (or glycerone phosphate) from glycolysis is used by the cytosolic enzyme glycerol-3-phosphate dehydrogenase [NAD(+)] to synthesize sn-glycerol 3-phosphate. Second, the mitochondrial outer membrane enzyme glycerol-3-phosphate acyltransferase esterifies an acyl-group to the sn-1 position of sn-glycerol 3-phosphate to form 1-acyl-sn-glycerol 3-phosphate (lysophosphatidic acid or LPA). The next three steps are localized to the endoplasmic reticulum membrane. The enzyme 1-acyl-sn-glycerol-3-phosphate acyltransferase converts LPA into phosphatidic acid (1,2-diacyl-sn-glycerol 3-phosphate) by esterifying an acyl-group to the sn-2 position of the glycerol backbone. Next, magnesium-dependent phosphatidate phosphatase catalyzes the conversion of phosphatidic acid into diacylglycerol. Last, the enzyme diacylglycerol O-acyltransferase synthesizes triacylglycerol from diacylglycerol and a fatty acyl-CoA.

Proteins
Glycerol-3-phosphate acyltransferase 1, mitochondrial (GPAM, Q9HCL2); Glycerol-3-phosphate dehydrogenase [NAD(+)], cytoplasmic (GPD1, P21695); 1-acyl-sn-glycerol-3-phosphate acyltransferase alpha (AGPAT1, Q99943); Diacylglycerol O-acyltransferase 1 (DGAT1, O75907); Phosphatidate phosphatase LPIN1 (LPIN1, Q14693)

Metabolites
Arachidonyl-CoA; Coenzyme A; DG(20:2(11Z,14Z)/16:0/0:0); Dihydroxyacetone phosphate; Eicosadienoyl-CoA; Glycerol 3-phosphate; Hydrogen Ion; LPA(20:2(11Z,14Z)/0:0); NAD; NADH; PA(20:2(11Z,14Z)/16:0); Palmityl-CoA; Phosphate; TG(20:2(11Z,14Z)/16:0/20:4(5Z,8Z,11Z,14Z)); Water

Reactions and transport
1. NADH + Dihydroxyacetone phosphate + Hydrogen Ion => NAD + Glycerol 3-phosphate; catalyst: Glycerol-3-phosphate dehydrogenase [NAD(+)], cytoplasmic (GPD1)
2. Eicosadienoyl-CoA + Glycerol 3-phosphate => Coenzyme A + LPA(20:2(11Z,14Z)/0:0); catalyst: Glycerol-3-phosphate acyltransferase 1, mitochondrial (GPAM)
3. Palmityl-CoA + LPA(20:2(11Z,14Z)/0:0) => Coenzyme A + PA(20:2(11Z,14Z)/16:0); catalyst: 1-acyl-sn-glycerol-3-phosphate acyltransferase alpha (AGPAT1)
4. Water + PA(20:2(11Z,14Z)/16:0) => DG(20:2(11Z,14Z)/16:0/0:0) + Phosphate; catalyst: Phosphatidate phosphatase LPIN1 (LPIN1)
5. Arachidonyl-CoA + DG(20:2(11Z,14Z)/16:0/0:0) => Coenzyme A + TG(20:2(11Z,14Z)/16:0/20:4(5Z,8Z,11Z,14Z)); catalyst: Diacylglycerol O-acyltransferase 1 (DGAT1)

Linked pathways
Glycolysis via Dihydroxyacetone phosphate

References
PMID 18238778, PMID 21873652, PMID 16214399, PMID 8944226, PMID 24549054, PMID 7772607, PMID 14702039, PMID 17974005